Alternate Carbon Metabolism in an organism or community that the file does not name
Subsystem of bin35.mdl (vicru93/Community-scale-metabolic-modelling-in-AD), a genome-scale metabolic model of an organism or community that the file does not name. It holds 4 reactions and 10 genes.
The model file names no subsystems; reactions are grouped by the subsystem or pathway that their identifiers have in BiGG, VMH, KEGG or MetaCyc, so a group may be only a fragment of its pathway.

1. ATP:D-fructose 6-phosphotransferase, EC 2.7.1.4, 2.7.1.1
   ATP + D-Fructose → ADP + H+ + D-fructose-6-phosphate  (cytosol)
   Genes: bin35_IDBA_re-assembly_contigs.fa_assembly.RAST.CDS.3192_mRNA and bin35_IDBA_re-assembly_contigs.fa_assembly.RAST.CDS.3192

2. D-mannose-6-phosphate aldose-ketose-isomerase, EC 5.3.1.8
   D-mannose-6-phosphate ⇌ D-fructose-6-phosphate  (cytosol)
   Genes: bin35_IDBA_re-assembly_contigs.fa_assembly.RAST.CDS.1136 and bin35_IDBA_re-assembly_contigs.fa_assembly.RAST.CDS.1060 and bin35_IDBA_re-assembly_contigs.fa_assembly.RAST.CDS.1556 and bin35_IDBA_re-assembly_contigs.fa_assembly.RAST.CDS.1556_mRNA and bin35_IDBA_re-assembly_contigs.fa_assembly.RAST.CDS.2154 and bin35_IDBA_re-assembly_contigs.fa_assembly.RAST.CDS.2154_mRNA

3. Maltodextrin phosphorylase (maltohexaose)
   Phosphate + Maltohexaose ⇌ Glucose-1-phosphate + Maltopentaose  (cytosol)
   Genes: bin35_IDBA_re-assembly_contigs.fa_assembly.RAST.CDS.3046 and bin35_IDBA_re-assembly_contigs.fa_assembly.RAST.CDS.3046_mRNA

4. Maltodextrin phosphorylase (maltopentaose)
   Phosphate + Maltopentaose ⇌ Glucose-1-phosphate + Maltotetraose  (cytosol)
   Genes: bin35_IDBA_re-assembly_contigs.fa_assembly.RAST.CDS.3046 and bin35_IDBA_re-assembly_contigs.fa_assembly.RAST.CDS.3046_mRNA

Genes: bin35_IDBA_re-assembly_contigs.fa_assembly.RAST.CDS.3046, bin35_IDBA_re-assembly_contigs.fa_assembly.RAST.CDS.3046_mRNA, bin35_IDBA_re-assembly_contigs.fa_assembly.RAST.CDS.3192_mRNA, bin35_IDBA_re-assembly_contigs.fa_assembly.RAST.CDS.3192, bin35_IDBA_re-assembly_contigs.fa_assembly.RAST.CDS.1136, bin35_IDBA_re-assembly_contigs.fa_assembly.RAST.CDS.1060, bin35_IDBA_re-assembly_contigs.fa_assembly.RAST.CDS.1556, bin35_IDBA_re-assembly_contigs.fa_assembly.RAST.CDS.1556_mRNA, bin35_IDBA_re-assembly_contigs.fa_assembly.RAST.CDS.2154, bin35_IDBA_re-assembly_contigs.fa_assembly.RAST.CDS.2154_mRNA